One subsystem of Oliveira2022 - GSM Model of the Xylella fastidiosa’s_iMS508 (dfasasfa/Xyllela-ecModel-from-GECKO), a genome-scale metabolic model of an organism or community that the file does not name: 7 reactions and 4 genes.

1. 2Monodehydroascorbate<=>Dehydroascorbate+Ascorbate, EC 1.11.1.11
   2 Monodehydroascorbate ⇌ Ascorbate + Dehydroascorbate  (cytoplasm)

2. Ascorbate+2Ferricytochromec<=>Dehydroascorbate+2Ferrocytochromec+2H+, EC 1.3.2.3
   Ascorbate + 2 Ferricytochrome c ⇌ 2 Ferrocytochrome c + Dehydroascorbate + 2 H+  (cytoplasm)

3. Dehydroascorbate+H2O<=>(4R,5S)-4,5,6-Trihydroxy-2,3-dioxohexanoate, EC 3.1.1.17
   Dehydroascorbate + H2O ⇌ (4R,5S)-4,5,6-Trihydroxy-2,3-dioxohexanoate  (cytoplasm)
   Genes: B9J09_RS08250

4. Ascorbate=>L-xylo-Hexulonolactone, EC 1.1.3.8
   Ascorbate → L-xylo-Hexulonolactone  (cytoplasm)

5. L-Gulono-1,4-lactone+H2O<=>L-Gulonate, EC 3.1.1.25, 3.1.1.17
   H2O + L-Gulono-1,4-lactone ⇌ L-Gulonate  (cytoplasm)
   Genes: B9J09_RS08250

6. L-Gulonate+NADP+<=>D-Glucuronate+NADPH+H+, EC 1.1.1.2, 1.1.1.19
   NADP+ + L-Gulonate ⇌ D-Glucuronate + NADPH + H+  (cytoplasm)
   Genes: B9J09_RS03115 or B9J09_RS09035

7. UDP-glucose+H2O+2NAD+<=>UDP-glucuronate+2NADH+2H+, EC 1.1.1.22
   2 NAD+ + H2O + UDP-glucose ⇌ UDP-glucuronate + 2 NADH + 2 H+  (cytoplasm)
   Genes: B9J09_RS06795

Genes: B9J09_RS03115, B9J09_RS09035, B9J09_RS08250, B9J09_RS06795

Subsystem: Ascorbate and aldarate metabolism